Sulfur relay system - Bifidobacterium longum subsp. infantis ATCC 15697 (JGI)
KEGG pathway bln04122
Organism: Bifidobacterium longum subsp. infantis ATCC 15697 (JGI) (Prokaryotes > Bacteria > Actinomycetota > Bifidobacterium)
Genes are placed on KEGG's reference pathway by orthology. The organism may not use every step.
Class: Genetic Information Processing > Folding, sorting and degradation

Interactions and regulation (reference wiring, genes placed by orthology)
Key: -> activation, -| inhibition, => induced expression, =| repressed expression, --- binding, -+- dissociation, ..> indirect effect, -/- lost interaction, ... state change.
Blon_0913 [iscS] -> Blon_2157 [moeZR]

Genes
Blon_0913: aminotransferase, class V [K04487; EC 2.8.1.7]
Blon_2157: UBA/THIF-type NAD/FAD binding protein [K21147; EC 2.7.7.80, 2.7.7.-, 2.8.1.11, 2.8.1.-]
Blon_1873: thiamine biosynthesis protein ThiS [K03154]
